SRR9220303.asm1 (Gibbons-Lab/2021_microbiome_course_data): Reactions with no subsystem
Organism: an organism or community that the file does not name
47 reactions and 28 genes.

reaction | equation | compartment | EC | gene rule | PMID
AALDH: Aryl alcohol dehydrogenase | NADH + Phenylacetaldehyde ⇌ NAD+ + Phenylethyl alcohol | cytosol | - | - | -
AHMMPS2: Phosphomethylpyrimidine synthase | 5-amino-1-(5-phospho-D-ribosyl)imidazole + S-Adenosyl-L-methionine → 4-Amino-2-methyl-5-phosphomethylpyrimidine + Carbon monoxide + 5'-Deoxyadenosine + Formate + H+ + L-Methionine | cytosol | - | k141_43_80 | -
AHMMPDPT: 4-amino-5-hydroxymethyl-2-methylpyrimidine 5-phosphotransferase (ATP) | 4-Amino-2-methyl-5-phosphomethylpyrimidine + ATP → 2-Methyl-4-amino-5-hydroxymethylpyrimidine diphosphate + ADP + H+ | cytosol | - | - | -
Growth: Biomass reaction | 0.000223 10-Formyltetrahydrofolate + 0.513689 L-Alanine + 0.000223 S-Adenosyl-L-methionine + 0.295792 L-Arginine + 0.241055 L-Asparagine + 0.241055 L-Aspartate + 54.1248 ATP + 0.005205 Calcium + 0.005205 Chloride + 0.000576 CoA + 0.0001 Co2+ + 0.133508 CTP + 0.000709 Copper + 0.09158 L-Cysteine + 0.026166 DATP + 0.027017 DCTP + 0.027017 DGTP + 0.026166 DTTP + 0.000223 FAD + 0.006715 Fe2+ + 0.007808 Iron (Fe3+) + 0.26316 L-Glutamine + 0.26316 L-Glutamate + 0.612638 Glycine + 0.215096 GTP + 48.6015 H2O + 0.094738 L-Histidine + 0.290529 L-Isoleucine + 0.195193 Potassium + 0.450531 L-Leucine + 0.343161 L-Lysine + 0.153686 L-Methionine + 0.008675 Magnesium + 0.000223 5,10-Methylenetetrahydrofolate + 0.000691 Manganese + 0.0001 Menaquinol 8 + 0.001831 NAD+ + 0.000447 NADP+ + 0.185265 L-Phenylalanine + 0.221055 L-Proline + 0.000223 Pyridoxal 5'-phosphate + 0.000223 Riboflavin C17H20N4O6 + 0.215792 L-Serine + 0.004338 Sulfate + 0.000223 5,6,7,8-Tetrahydrofolate + 0.000223 Thiamine diphosphate + 0.253687 L-Threonine + 0.056843 L-Tryptophan + 0.137896 L-Tyrosine + 0.1 Undecaprenyl-diphospho-N-acetylmuramoyl-(N-acetylglucosamine)-L-ala-D-glu-meso-2,6-diaminopimeloyl-D-ala-D-ala + 0.144104 UTP + 0.423162 L-Valine + 0.000341 Zinc → 53.95 ADP + 53.95 H+ + 53.9457 Phosphate + 0.773903 Diphosphate | cytosol | - | - | -
AIRCra: Phosphoribosylaminoimidazole carboxylase | 5-amino-1-(5-phospho-D-ribosyl)imidazole + ATP + CO2 + H2O → 5-Carboxyamino-1-(5-phospho-D-ribosyl)imidazole + ADP + 2 H+ + Phosphate | cytosol | - | k141_75_136 | -
AIRCrb: Phosphoribosylaminoimidazole carboxymutase | 5-Carboxyamino-1-(5-phospho-D-ribosyl)imidazole → 5-amino-1-(5-phospho-D-ribosyl)imidazole-4-carboxylate | cytosol | - | k141_75_137 | -
ALCDpp: Alcohol dehydrogenase  forward rxn  ethanol   acetaldehyde | Ethanol + Pyrroloquinoline-quinone → Acetaldehyde + Reduced pyrroloquinoline-quinone | periplasm | - | - | -
ANSN: Anthranilate synthase (NH3) | Chorismate + Ammonia → Anthranilate + H2O + Pyruvate | cytosol | - | k141_60_20 and k141_6_15 | -
ACLSa_1: Pyruvate acetaldehydetransferase (decarboxylating) | 2 H+ + Pyruvate + Thiamine diphosphate → 2-(alpha-Hydroxyethyl)thiamine diphosphate + CO2 | cytosol | - | k141_20_128 and k141_20_129 | -
ACHBS2: 2-aceto-2-hydroxybutanoate synthase | 2-(alpha-Hydroxyethyl)thiamine diphosphate + 2-Oxobutanoate → (S)-2-Aceto-2-hydroxybutanoate + H+ + Thiamine diphosphate | cytosol | - | k141_20_128 and k141_20_129 | -
PDC | 2-(alpha-Hydroxyethyl)thiamine diphosphate ⇌ Acetaldehyde + Thiamine diphosphate | cytosol | - | - | -
ACLSb_1: Acetolactate synthase | 2-(alpha-Hydroxyethyl)thiamine diphosphate + Pyruvate → (S)-2-Acetolactate + H+ + Thiamine diphosphate | cytosol | - | k141_20_128 and k141_20_129 | -
ASNN_1: L-asparaginase | L-Asparagine + H2O → L-Aspartate + H+ + Ammonia | cytosol | - | k141_75_149 | -
ASPO5_2: L-aspartate oxidase (deaminating; oxaloacetate) | L-Aspartate + H2O + O2 → Hydrogen peroxide + H+ + Ammonia + Oxaloacetate | cytosol | - | k141_1_11 | -
CRTNh: Creatinine amidohydrolase | Creatinine + H2O → Creatine cytosol | cytosol | 3.5.2.10 | k141_14_23 | -
CTPS1_2: CTP synthase (NH3) | ATP + Ammonia + UTP → ADP + CTP + H+ + Phosphate | cytosol | - | k141_61_97 | -
CYSLY3: Cysteine lyase (nadph) | L-Cysteine + H+ + NADPH → L-Alanine + Hydrogen sulfide + NADP+ | cytosol | - | k141_61_102 | -
FGFT | N2-Formyl-N1-(5-phospho-D-ribosyl)glycinamide + 2 H+ + 5,6,7,8-Tetrahydrofolate → N1-(5-Phospho-D-ribosyl)glycinamide + H2O + 5,10-Methenyltetrahydrofolate | cytosol | - | k141_75_110 | -
FLDR: Flavodoxin reductase (NADPH) | Flavodoxin (oxidized) - obsolete + H+ + NADPH → Flavodoxin (reduced) - obsolete + NADP+ | cytosol | 1.19.1.1 | - | -
GALM: Aldose 1 epimerase | D-Galactose ⇌ Alpha D galactose | cytosol | - | - | -
GALK2: Galactokinase | Alpha D galactose + ATP → ADP + Alpha-D-Galactose 1-phosphate + H+ | cytosol | - | k141_54_42 | -
GLNS_1: Glutamine synthetase | ATP + L-Glutamate + Ammonia → ADP + L-Glutamine + Phosphate | cytosol | - | k141_75_83 | -
GLUTRS_2: Glutamyl tRNA synthetase | ATP + L-Glutamate + TRNA (Glu) → AMP + L-Glutamyl-tRNA(Glu) + Diphosphate | cytosol | - | k141_39_71 | -
GOX: Glycine oxidase | Glycine + H2O + O2 → Glyoxylate + Hydrogen peroxide + H+ + Ammonia | cytosol | - | k141_75_62 | -
GRXR: Glutaredoxin reductase | Glutaredoxin (oxidized) + 2 Reduced glutathione → Glutaredoxin (reduced) + Oxidized glutathione | cytosol | 1.8.4.2 | - | -
H2CO3D2: Carboxylic acid dissociation | H+ + Bicarbonate ⇌ Carbonic acid | cytosol | - | none (spontaneous) | -
HISTDa_1: Histidinol dehydrogenase | L-Histidinol + NAD+ → 2 H+ + L-Histidinal + NADH | cytosol | - | k141_1_101 | -
HISTDb_1: Histidinal dehydrogenase | H2O + L-Histidinal + NAD+ → H+ + L-Histidine + NADH | cytosol | - | k141_1_101 | -
HMBS_1: Hydroxymethylbilane synthase | H2O + 4 Porphobilinogen → 4 H+ + Hydroxymethylbilane + 4 Ammonia | cytosol | - | - | -
MECDPDH3_syn: 2C-methyl-D-erythritol 2,4 cyclodiphosphate dehydratase (FRDX) | 2-C-methyl-D-erythritol 2,4-cyclodiphosphate + 2 Reduced ferredoxin + H+ → 2 Oxidized ferredoxin + 1-hydroxy-2-methyl-2-(E)-butenyl 4-diphosphate + H2O | cytosol | - | k141_43_64 | -
NADHPO: NADH peroxidase | Hydrogen peroxide + H+ + NADH → 2 H2O + NAD+ | cytosol | 1.11.1.1 | k141_52_25 or k141_70_13 or (k141_37_1 and k141_70_13) | -
NOX: NADH oxidase | H+ + NADH + O2 → Hydrogen peroxide + NAD+ | cytosol | 1.6.3.1, 1.6.3.3 | k141_52_25 | -
PREN: Prenyl transferase | Farnesyl diphosphate + 4 Isopentenyl diphosphate → All-trans-Heptaprenyl diphosphate + 4 Diphosphate | cytosol | - | k141_69_34 | -
THRD_L_1: L-threonine deaminase | L-Threonine → 2-Oxobutanoate + H+ + Ammonia | cytosol | - | k141_23_2 | -
TRPS3_1: Tryptophan synthase | C'-(3-Indolyl)-glycerol 3-phosphate → Glyceraldehyde 3-phosphate + Indole | cytosol | - | k141_46_5 and k141_46_6 | -
TRPS2_1: Tryptophan synthase | Indole + L-Serine ⇌ H2O + L-Tryptophan | cytosol | - | k141_46_5 and k141_46_6 | -
araphe3: Aromatic amino acid aminotransferase phenylalanine | Indolepyruvate + L-Phenylalanine ⇌ Phenylpyruvate + L-Tryptophan | cytosol | - | k141_64_2 | -
araphe1: Aromatic amino acid aminotransferase phenylalanine | 4-Methyl-2-oxopentanoate + L-Phenylalanine ⇌ L-Leucine + Phenylpyruvate | cytosol | - | k141_64_2 | -
aratry1: Aromatic amino acid aminotransferase tryptophan | 4-Methyl-2-oxopentanoate + L-Tryptophan ⇌ Indolepyruvate + L-Leucine | cytosol | - | k141_64_2 | -
aratry2: Aromatic amino acid aminotransferase tryptophan | (S)-3-Methyl-2-oxopentanoate + L-Tryptophan ⇌ L-Isoleucine + Indolepyruvate | cytosol | - | k141_64_2 | -
araphe2: Aromatic amino acid aminotransferase phenylalanine | (S)-3-Methyl-2-oxopentanoate + L-Phenylalanine ⇌ L-Isoleucine + Phenylpyruvate | cytosol | - | k141_64_2 | -
aratyr2: Aromatic amino acid aminotransferase tyrosine | (S)-3-Methyl-2-oxopentanoate + L-Tyrosine ⇌ 3-(4-Hydroxyphenyl)pyruvate + L-Isoleucine | cytosol | - | k141_64_2 | -
aratyr1: Aromatic amino acid aminotransferase tyrosine | 4-Methyl-2-oxopentanoate + L-Tyrosine ⇌ 3-(4-Hydroxyphenyl)pyruvate + L-Leucine | cytosol | - | k141_64_2 | -
aratyr3: Aromatic amino acid aminotransferase tyrosine | Phenylpyruvate + L-Tyrosine ⇌ 3-(4-Hydroxyphenyl)pyruvate + L-Phenylalanine | cytosol | - | k141_64_2 | -
aratyr4: Aromatic amino acid aminotransferase tyrosine | Indolepyruvate + L-Tyrosine ⇌ 3-(4-Hydroxyphenyl)pyruvate + L-Tryptophan | cytosol | - | k141_64_2 | -
PHEOR: L-phenylalanine oxidoreductase (decarboxylating) | O2 + L-Phenylalanine → CO2 + H2O + 2 Phenylacetamide | cytosol | - | - | -
AMID2_1: Amidase | H2O + 2 Phenylacetamide → H+ + Ammonia + Phenylacetic acid | cytosol | - | k141_20_15 | -